Sulfur metabolism in Neisseria meningitidis FAM18
Subsystem of 272831.7 (emmamglass/PATHGENN), a genome-scale metabolic model of Neisseria meningitidis FAM18. It holds 5 reactions and 5 genes.
The model file names no subsystems; reactions are grouped by the subsystem or pathway that their identifiers have in BiGG, VMH, KEGG or MetaCyc, so a group may be only a fragment of its pathway.
The model names genes by KEGG entries, such as bri:FDF13_08965. These are probably homologs, not this organism's own genes.

1. thiosulfate:cyanide sulfurtranserase (rxn01416_c), EC 2.8.1.1
   HCN + H2S2O3 <=> Thiocyanate + H+ + Sulfite  (cytosol)
   Genes: bri:FDF13_08965

2. Phosphoadenylyl-Sulfate Reductase (Thioredoxin) (rxn33736_c), EC 1.8.4.8
   3-phosphoadenylylsulfate + trdrd <=> Adenosine 3-5-bisphosphate + H+ + Sulfite + trdox  (cytosol)
   Genes: nma:NMA1366 or mthm:FZP57_04195

3. thiosulfate:6-decylubiquinone oxidoreductase (rxn04961_c), EC 1.8.5.2
   Decylubiquinone + 2 H2S2O3 <=> Decylubiquinol + Tetrathionate  (cytosol)
   Genes: sclf:BB341_10115

4. L-Homocysteine Hydrogen-Sulfide-Lyase (Deaminating; 2-Oxobutanoate-Forming) (rxn00949_c), EC 4.4.1.2
   H2O + Homocysteine => NH3 + H+ + 2-Oxobutyrate + H2S  (cytosol)

5. hydrogen-sulfide:flavocytochrome c oxidoreductase (rxn16341_c), EC 1.8.2.3
   2 Cytochrome c3+ + H2S <=> 2 Cytochrome c2+ + H+ + S  (cytosol)
   Genes: azd:CDA09_01115

Genes: azd:CDA09_01115, bri:FDF13_08965, nma:NMA1366, mthm:FZP57_04195, sclf:BB341_10115